iCN718 strain model 470.2674: Arginine and proline metabolism
Organism: Acinetobacter baumannii strain 470.2674
18 reactions and 13 genes.

1. Arginine succinyltransferase, EC 2.3.1.109
   L-Arginine + Succinyl-CoA → CoA + H+ + N2-Succinyl-L-arginine  (cytosol)
   Genes: ABAYE0353

2. Succinylarginine dihydrolase, EC 3.5.3.23
   2 H2O + 2 H+ + N2-Succinyl-L-arginine → CO2 + 2 Ammonium + N2-Succinyl-L-ornithine  (cytosol)
   Genes: ABAYE0355

3. Succinylornithine transaminase, EC 2.6.1.81
   2-Oxoglutarate + N2-Succinyl-L-ornithine → L-Glutamate + N2-Succinyl-L-glutamate 5-semialdehyde  (cytosol)
   Genes: ABAYE0352

4. P5CCD
   L-Glutamate + H+ + NADH → L-Glutamate 5-semialdehyde + NAD+ + Phosphate  (cytosol)
   Genes: putA [ABAYE2108]

5. Succinylglutamic semialdehyde dehydrogenase, EC 1.2.1.71
   H2O + NAD+ + N2-Succinyl-L-glutamate 5-semialdehyde → 2 H+ + NADH + N2-Succinyl-L-glutamate  (cytosol)
   Genes: ABAYE0354

6. Succinylglutamate desuccinylase, EC 3.5.1.96
   H2O + N2-Succinyl-L-glutamate → L-Glutamate + Succinate  (cytosol)
   Genes: ABAYE0356

7. Arginyl-tRNA synthetase, EC 6.1.1.19
   L-Arginine + ATP C10H12N5O13P3 + TRNA(Arg) ⇌ AMP C10H12N5O7P + L-Arginyl-tRNA(Arg) + Diphosphate  (cytosol)
   Genes: ABAYE3732

8. Proline dehydrogenase, EC 1.5.-.-, 1.5.99.8
   FAD + L-Proline → 1-Pyrroline-5-carboxylate + FADH2 + H+  (cytosol)
   Genes: putA [ABAYE2108]

9. 1-pyrroline-5-carboxylate dehydrogenase, EC 1.2.1.88, 1.5.1.12
   1-Pyrroline-5-carboxylate + 2 H2O + NAD+ → L-Glutamate + H+ + NADH  (cytosol)
   Genes: putA [ABAYE2108]

10. Prolyl-tRNA synthetase, EC 6.1.1.15
   ATP C10H12N5O13P3 + L-Proline + TRNA(Pro) → AMP C10H12N5O7P + Diphosphate + L-Prolyl-tRNA(Pro)  (cytosol)
   Genes: ABAYE0663

11. L-1-pyrroline-3-hydroxy-5-carboxylate dehydrogenase, EC 1.2.1.88, 1.5.1, 1.5.1.12
   L 1 Pyrroline 3 hydroxy 5 carboxylate C5H6NO3 + 2 H2O + NAD+ → L erythro 4 Hydroxyglutamate C5H8NO5 + H+ + NADH  (cytosol)
   Genes: putA [ABAYE2108]

12. L erythro 4 Hydroxyglutamate2 oxoglutarate aminotransferase, EC 2.6.1.23
   2-Oxoglutarate + L erythro 4 Hydroxyglutamate C5H8NO5 → 4 Hydroxy 2 oxoglutarate C5H4O6 + L-Glutamate  (cytosol)
   Genes: ABAYE0951

13. P5CDEG
   L erythro 4 Hydroxyglutamate C5H8NO5 + NAD+ ⇌ L 4 Hydroxyglutamate semialdehyde + NADH  (cytosol)
   Genes: putA [ABAYE2108]

14. PY5CCR
   L 1 Pyrroline 3 hydroxy 5 carboxylate C5H6NO3 + NADH → Trans 4 Hydroxy L proline + NAD+  (cytosol)
   Genes: ABAYE2533 or ABAYE3151

15. PY5CCR2
   L 1 Pyrroline 3 hydroxy 5 carboxylate C5H6NO3 + NADPH → Trans 4 Hydroxy L proline + NADP+  (cytosol)
   Genes: ABAYE2533 or ABAYE3151

16. PY5CDHE
   L 1 Pyrroline 3 hydroxy 5 carboxylate C5H6NO3 + 2 H2O + NADP+ → L erythro 4 Hydroxyglutamate C5H8NO5 + H+ + NADPH  (cytosol)
   Genes: putA [ABAYE2108]

17. CADH
   Creatinine + H2O ⇌ Sarcosine + Urea CH4N2O  (cytosol)
   Genes: p3ABAYE0029

18. PROR
   L-Proline ⇌ D-Proline  (cytosol)
   Genes: ABAYE2385

Genes: ABAYE0353, ABAYE3732, putA, ABAYE0663, ABAYE0951, ABAYE0354, ABAYE0352, ABAYE0356, ABAYE0355, ABAYE2533, ABAYE3151, p3ABAYE0029, ABAYE2385